One subsystem of conversion (pg42876/Formicicum_project), a genome-scale metabolic model of Escherichia coli str. K-12 substr. MG1655: 828 reactions and 245 genes (part 5 of 5).

660. FMNC17H19N4O9P<=>FMNC17H19N4O9P
   FMN C17H19N4O9P_C17H19N4O9P [3] <=> FMN C17H19N4O9P_C17H19N4O9P [5]
   Genes: ompF [b0929]

661. 1,2-Diacyl-sn-glycerol(dihexadecanoyl,n-C16:0)=>1,2-Diacyl-sn-glycerol(dihexadecanoyl,n-C16:0)
   1,2-Diacyl-sn-glycerol (dihexadecanoyl, n-C16:0)_C35H68O5 [3] => 1,2-Diacyl-sn-glycerol (dihexadecanoyl, n-C16:0)_C35H68O5 [4]

662. L-Lactate<=>L-Lactate
   L-Lactate_C3H5O3 [5] <=> L-Lactate_C3H5O3 [3]
   Genes: ompF [b0929]

663. L-Cysteine<=>L-Cysteine
   L-Cysteine_C3H7NO2S [5] <=> L-Cysteine_C3H7NO2S [3]
   Genes: phoE [b0241]

664. L-Cysteine+ATPC10H12N5O13P3+H2OH2O=>L-Cysteine+H++Phosphate+ADPC10H12N5O10P2, EC 3.6.3.21
   L-Cysteine_C3H7NO2S [3] + ATP C10H12N5O13P3_C10H12N5O13P3 [4] + H2O H2O_H2O [4] => L-Cysteine_C3H7NO2S [4] + H+_H [4] + Phosphate_HO4P [4] + ADP C10H12N5O10P2_C10H12N5O10P2 [4]
   Genes: tcyL [b1918]

665. L-Cysteine+ATPC10H12N5O13P3+H2OH2O=>H++L-Cysteine+Phosphate+ADPC10H12N5O10P2, EC 3.6.3.21
   L-Cysteine_C3H7NO2S [4] + ATP C10H12N5O13P3_C10H12N5O13P3 [4] + H2O H2O_H2O [4] => L-Cysteine_C3H7NO2S [3] + H+_H [4] + Phosphate_HO4P [4] + ADP C10H12N5O10P2_C10H12N5O10P2 [4]
   Genes: cydD [b0887]

666. L-Cysteine=>L-Cysteine
   L-Cysteine_C3H7NO2S [4] => L-Cysteine_C3H7NO2S [3]
   Genes: eamB [b2578]

667. 2-tetradecanoyl-sn-glycerol3-phosphate=>2-tetradecanoyl-sn-glycerol3-phosphate
   2-tetradecanoyl-sn-glycerol 3-phosphate_C17H34O7P1 [3] => 2-tetradecanoyl-sn-glycerol 3-phosphate_C17H34O7P1 [4]
   Genes: lplT [b2835]

668. Psicoselysine<=>Psicoselysine
   Psicoselysine_C12H25N2O7 [5] <=> Psicoselysine_C12H25N2O7 [3]
   Genes: ompF [b0929]

669. Adenosine<=>Adenosine
   Adenosine_C10H13N5O4 [5] <=> Adenosine_C10H13N5O4 [3]
   Genes: tsx [b0411]

670. MaltoseC12H22O11=>MaltoseC12H22O11
   Maltose C12H22O11_C12H22O11 [5] => Maltose C12H22O11_C12H22O11 [3]
   Genes: lamB [b4036]

671. MaltoseC12H22O11+Phosphoenolpyruvate=>Pyruvate+Maltose6'-phosphate
   Maltose C12H22O11_C12H22O11 [3] + Phosphoenolpyruvate_C3H2O6P [4] => Pyruvate_C3H3O3 [4] + Maltose 6'-phosphate_C12H21O14P [4]
   Genes: malX [b1621]

672. ATPC10H12N5O13P3+H2OH2O+MaltoseC12H22O11=>H++MaltoseC12H22O11+Phosphate+ADPC10H12N5O10P2, EC 3.6.3.19
   Maltose C12H22O11_C12H22O11 [3] + ATP C10H12N5O13P3_C10H12N5O13P3 [4] + H2O H2O_H2O [4] => H+_H [4] + Maltose C12H22O11_C12H22O11 [4] + Phosphate_HO4P [4] + ADP C10H12N5O10P2_C10H12N5O10P2 [4]
   Genes: malF [b4033]

673. Sulfurdioxide<=>Sulfurdioxide
   Sulfur dioxide_O2S [5] <=> Sulfur dioxide_O2S [3]
   Genes: phoE [b0241]

674. Sulfurdioxide<=>Sulfurdioxide
   Sulfur dioxide_O2S [3] <=> Sulfur dioxide_O2S [4]
   Genes: none (spontaneous)

675. D-Fructuronate<=>D-Fructuronate
   D-Fructuronate_C6H9O7 [5] <=> D-Fructuronate_C6H9O7 [3]
   Genes: phoE [b0241]

676. 2-octadecanoyl-sn-glycerol3-phosphate=>2-octadecanoyl-sn-glycerol3-phosphate
   2-octadecanoyl-sn-glycerol 3-phosphate_C21H42O7P1 [3] => 2-octadecanoyl-sn-glycerol 3-phosphate_C21H42O7P1 [4]
   Genes: lplT [b2835]

677. ATPC10H12N5O13P3+H2OH2O+Phosphatidylethanolamine(dihexadecanoyl,n-C16:0)=>Phosphatidylethanolamine(dihexadecanoyl,n-C16:0)+H++Phosphate+ADPC10H12N5O10P2
   ATP C10H12N5O13P3_C10H12N5O13P3 [4] + H2O H2O_H2O [4] + Phosphatidylethanolamine (dihexadecanoyl, n-C16:0)_C37H74N1O8P1 [4] => Phosphatidylethanolamine (dihexadecanoyl, n-C16:0)_C37H74N1O8P1 [3] + H+_H [4] + Phosphate_HO4P [4] + ADP C10H12N5O10P2_C10H12N5O10P2 [4]
   Genes: msbA [b0914]

678. 1,2-Diacyl-sn-glycerol(ditetradecanoyl,n-C14:0)=>1,2-Diacyl-sn-glycerol(ditetradecanoyl,n-C14:0)
   1,2-Diacyl-sn-glycerol (ditetradecanoyl, n-C14:0)_C31H60O5 [3] => 1,2-Diacyl-sn-glycerol (ditetradecanoyl, n-C14:0)_C31H60O5 [4]

679. ATPC10H12N5O13P3+H2OH2O+Phosphatidylglycerophosphate(dioctadecanoyl,n-C18:0)=>H++Phosphate+ADPC10H12N5O10P2+Phosphatidylglycerophosphate(dioctadecanoyl,n-C18:0)
   ATP C10H12N5O13P3_C10H12N5O13P3 [4] + H2O H2O_H2O [4] + Phosphatidylglycerophosphate (dioctadecanoyl, n-C18:0)_C42H81O13P2 [4] => Phosphatidylglycerophosphate (dioctadecanoyl, n-C18:0)_C42H81O13P2 [3] + H+_H [4] + Phosphate_HO4P [4] + ADP C10H12N5O10P2_C10H12N5O10P2 [4]
   Genes: msbA [b0914]

680. Tetradecenoate(n-C14:1)=>Tetradecenoate(n-C14:1)
   Tetradecenoate (n-C14:1)_C14H25O2 [5] => Tetradecenoate (n-C14:1)_C14H25O2 [3]
   Genes: fadL [b2344]

681. MaltotrioseC18H32O16=>MaltotrioseC18H32O16
   Maltotriose C18H32O16_C18H32O16 [5] => Maltotriose C18H32O16_C18H32O16 [3]
   Genes: lamB [b4036]

682. MaltotrioseC18H32O16+ATPC10H12N5O13P3+H2OH2O=>H++Phosphate+ADPC10H12N5O10P2+MaltotrioseC18H32O16, EC 3.6.3
   Maltotriose C18H32O16_C18H32O16 [3] + ATP C10H12N5O13P3_C10H12N5O13P3 [4] + H2O H2O_H2O [4] => H+_H [4] + Phosphate_HO4P [4] + ADP C10H12N5O10P2_C10H12N5O10P2 [4] + Maltotriose C18H32O16_C18H32O16 [4]
   Genes: malE [b4034]

683. Isethionicacid<=>Isethionicacid
   Isethionic acid_C2H5O4S [5] <=> Isethionic acid_C2H5O4S [3]
   Genes: phoE [b0241]

684. Isethionicacid+ATPC10H12N5O13P3+H2OH2O=>H++Phosphate+Isethionicacid+ADPC10H12N5O10P2
   Isethionic acid_C2H5O4S [3] + ATP C10H12N5O13P3_C10H12N5O13P3 [4] + H2O H2O_H2O [4] => H+_H [4] + Phosphate_HO4P [4] + Isethionic acid_C2H5O4S [4] + ADP C10H12N5O10P2_C10H12N5O10P2 [4]
   Genes: tauA [b0365]

685. UrateC5H4N4O3<=>UrateC5H4N4O3
   Urate C5H4N4O3_C5H4N4O3 [5] <=> Urate C5H4N4O3_C5H4N4O3 [3]
   Genes: ompC [b2215]

686. 4-aminobenzoyl-glutamate<=>4-aminobenzoyl-glutamate
   4-aminobenzoyl-glutamate_C12H12N2O5 [5] <=> 4-aminobenzoyl-glutamate_C12H12N2O5 [3]
   Genes: phoE [b0241]

687. Phosphatidylglycerol(ditetradec-7-enoyl,n-C14:1)+ATPC10H12N5O13P3+H2OH2O=>H++Phosphatidylglycerol(ditetradec-7-enoyl,n-C14:1)+Phosphate+ADPC10H12N5O10P2
   Phosphatidylglycerol (ditetradec-7-enoyl, n-C14:1)_C34H62O10P1 [4] + ATP C10H12N5O13P3_C10H12N5O13P3 [4] + H2O H2O_H2O [4] => Phosphatidylglycerol (ditetradec-7-enoyl, n-C14:1)_C34H62O10P1 [3] + H+_H [4] + Phosphate_HO4P [4] + ADP C10H12N5O10P2_C10H12N5O10P2 [4]
   Genes: msbA [b0914]

688. CysGlyC5H10N2O3S<=>CysGlyC5H10N2O3S
   Cys Gly C5H10N2O3S_C5H10N2O3S [5] <=> Cys Gly C5H10N2O3S_C5H10N2O3S [3]
   Genes: phoE [b0241]

689. ATPC10H12N5O13P3+H2OH2O+CysGlyC5H10N2O3S=>H++Phosphate+ADPC10H12N5O10P2+CysGlyC5H10N2O3S
   Cys Gly C5H10N2O3S_C5H10N2O3S [3] + ATP C10H12N5O13P3_C10H12N5O13P3 [4] + H2O H2O_H2O [4] => H+_H [4] + Phosphate_HO4P [4] + ADP C10H12N5O10P2_C10H12N5O10P2 [4] + Cys Gly C5H10N2O3S_C5H10N2O3S [4]
   Genes: dppA [b3544]

690. 2-Acyl-sn-glycero-3-phosphoethanolamine(n-C14:1)=>2-Acyl-sn-glycero-3-phosphoethanolamine(n-C14:1)
   2-Acyl-sn-glycero-3-phosphoethanolamine (n-C14:1)_C19H38NO7P1 [3] => 2-Acyl-sn-glycero-3-phosphoethanolamine (n-C14:1)_C19H38NO7P1 [4]
   Genes: lplT [b2835]

691. L-Galactonate<=>L-Galactonate
   L-Galactonate_C6H11O7 [5] <=> L-Galactonate_C6H11O7 [3]
   Genes: ompC [b2215]

692. ArbutinC12H16O7=>ArbutinC12H16O7
   Arbutin C12H16O7_C12H16O7 [5] => Arbutin C12H16O7_C12H16O7 [3]
   Genes: ompC [b2215]

693. ArbutinC12H16O7+Phosphoenolpyruvate=>Pyruvate+Arbutin6-phosphate
   Arbutin C12H16O7_C12H16O7 [3] + Phosphoenolpyruvate_C3H2O6P [4] => Pyruvate_C3H3O3 [4] + Arbutin 6-phosphate_C12H15O10P [4]
   Genes: bglF [b3722]

694. BetaD-Galactose<=>BetaD-Galactose
   Beta D-Galactose_C6H12O6 [5] <=> Beta D-Galactose_C6H12O6 [3]
   Genes: ompC [b2215]

695. 2-Acyl-sn-glycero-3-phosphoglycerol(n-C16:0)=>2-Acyl-sn-glycero-3-phosphoglycerol(n-C16:0)
   2-Acyl-sn-glycero-3-phosphoglycerol (n-C16:0)_C22H44O9P1 [3] => 2-Acyl-sn-glycero-3-phosphoglycerol (n-C16:0)_C22H44O9P1 [4]
   Genes: lplT [b2835]

696. LCystineC6H12N2O4S2=>LCystineC6H12N2O4S2
   L Cystine C6H12N2O4S2_C6H12N2O4S2 [4] => L Cystine C6H12N2O4S2_C6H12N2O4S2 [3]
   Genes: yijE [b3943]

697. LCystineC6H12N2O4S2<=>LCystineC6H12N2O4S2
   L Cystine C6H12N2O4S2_C6H12N2O4S2 [5] <=> L Cystine C6H12N2O4S2_C6H12N2O4S2 [3]
   Genes: ompF [b0929]

698. N-Acetylneuraminate<=>N-Acetylneuraminate
   N-Acetylneuraminate_C11H18NO9 [5] <=> N-Acetylneuraminate_C11H18NO9 [3]
   Genes: nanC [b4311]

699. ATPC10H12N5O13P3+Cu++H2OH2O=>H++Cu++Phosphate+ADPC10H12N5O10P2, EC 3.6.3.54
   ATP C10H12N5O13P3_C10H12N5O13P3 [4] + Cu+_Cu [4] + H2O H2O_H2O [4] => Cu+_Cu [3] + H+_H [4] + Phosphate_HO4P [4] + ADP C10H12N5O10P2_C10H12N5O10P2 [4]
   Genes: copA [b0484]

700. Cu+<=>Cu+
   Cu+_Cu [5] <=> Cu+_Cu [3]
   Genes: phoE [b0241]

701. ThymidineC10H14N2O5<=>ThymidineC10H14N2O5
   Thymidine C10H14N2O5_C10H14N2O5 [5] <=> Thymidine C10H14N2O5_C10H14N2O5 [3]
   Genes: phoE [b0241]

702. Octadecanoate(n-C18:0)=>Octadecanoate(n-C18:0)
   Octadecanoate (n-C18:0)_C18H35O2 [5] => Octadecanoate (n-C18:0)_C18H35O2 [3]
   Genes: fadL [b2344]

703. Flavinadeninedinucleotideoxidized=>Flavinadeninedinucleotideoxidized
   Flavin adenine dinucleotide oxidized_C27H31N9O15P2 [4] => Flavin adenine dinucleotide oxidized_C27H31N9O15P2 [3]
   Genes: yeeO [b1985]

704. 2,3-diaminopropionate<=>2,3-diaminopropionate
   2,3-diaminopropionate_C3H9N2O2 [5] <=> 2,3-diaminopropionate_C3H9N2O2 [3]
   Genes: phoE [b0241]

705. Phosphoenolpyruvate+Cellobiose=>Pyruvate+6-Phospho-beta-D-glucosyl-(1,4)-D-glucose
   Phosphoenolpyruvate_C3H2O6P [4] + Cellobiose_C12H22O11 [5] => Pyruvate_C3H3O3 [4] + 6-Phospho-beta-D-glucosyl-(1,4)-D-glucose_C12H21O14P [4]
   Genes: ascF [b2715]

706. Hydrogensulfide=>Hydrogensulfide
   Hydrogen sulfide_H2S [4] => Hydrogen sulfide_H2S [3]
   Genes: none (spontaneous)

707. Hydrogensulfide<=>Hydrogensulfide
   Hydrogen sulfide_H2S [5] <=> Hydrogen sulfide_H2S [3]
   Genes: ompN [b1377]

708. Glycerophosphoglycerol<=>Glycerophosphoglycerol
   Glycerophosphoglycerol_C6H14O8P [5] <=> Glycerophosphoglycerol_C6H14O8P [3]
   Genes: phoE [b0241]

709. ATPC10H12N5O13P3+Glycerophosphoglycerol+H2OH2O=>H++Glycerophosphoglycerol+Phosphate+ADPC10H12N5O10P2
   Glycerophosphoglycerol_C6H14O8P [3] + ATP C10H12N5O13P3_C10H12N5O13P3 [4] + H2O H2O_H2O [4] => H+_H [4] + Glycerophosphoglycerol_C6H14O8P [4] + Phosphate_HO4P [4] + ADP C10H12N5O10P2_C10H12N5O10P2 [4]
   Genes: ugpC [b3450]

710. D-Glucarate<=>D-Glucarate
   D-Glucarate_C6H8O8 [5] <=> D-Glucarate_C6H8O8 [3]
   Genes: phoE [b0241]

711. Flavinadeninedinucleotideoxidized<=>Flavinadeninedinucleotideoxidized
   Flavin adenine dinucleotide oxidized_C27H31N9O15P2 [3] <=> Flavin adenine dinucleotide oxidized_C27H31N9O15P2 [5]
   Genes: phoE [b0241]

712. L-Glutamate<=>L-Glutamate
   L-Glutamate_C5H8NO4 [5] <=> L-Glutamate_C5H8NO4 [3]
   Genes: phoE [b0241]

713. ATPC10H12N5O13P3+H2OH2O+L-Glutamate=>H++L-Glutamate+Phosphate+ADPC10H12N5O10P2, EC 3.6.3.21
   L-Glutamate_C5H8NO4 [3] + ATP C10H12N5O13P3_C10H12N5O13P3 [4] + H2O H2O_H2O [4] => H+_H [4] + L-Glutamate_C5H8NO4 [4] + Phosphate_HO4P [4] + ADP C10H12N5O10P2_C10H12N5O10P2 [4]
   Genes: gltK [b0653]

714. L-Proline<=>L-Proline
   L-Proline_C5H9NO2 [5] <=> L-Proline_C5H9NO2 [3]
   Genes: ompN [b1377]

715. L-Proline+ATPC10H12N5O13P3+H2OH2O=>L-Proline+H++Phosphate+ADPC10H12N5O10P2
   L-Proline_C5H9NO2 [3] + ATP C10H12N5O13P3_C10H12N5O13P3 [4] + H2O H2O_H2O [4] => L-Proline_C5H9NO2 [4] + H+_H [4] + Phosphate_HO4P [4] + ADP C10H12N5O10P2_C10H12N5O10P2 [4]
   Genes: proV [b2677]

716. Pseudouridine<=>Pseudouridine
   Pseudouridine_C9H12N2O6 [5] <=> Pseudouridine_C9H12N2O6 [3]
   Genes: ompF [b0929]

717. Pseudouridine=>Pseudouridine
   Pseudouridine_C9H12N2O6 [3] => Pseudouridine_C9H12N2O6 [4]
   Genes: psuT [b2164]

718. Methanol<=>Methanol
   Methanol_CH4O1 [5] <=> Methanol_CH4O1 [3]
   Genes: ompF [b0929]

719. Methanol<=>Methanol
   Methanol_CH4O1 [3] <=> Methanol_CH4O1 [4]
   Genes: none (spontaneous)

720. ATPC10H12N5O13P3+H2OH2O+Phosphatidylethanolamine(ditetradecanoyl,n-C14:0)=>H++Phosphatidylethanolamine(ditetradecanoyl,n-C14:0)+Phosphate+ADPC10H12N5O10P2
   ATP C10H12N5O13P3_C10H12N5O13P3 [4] + H2O H2O_H2O [4] + Phosphatidylethanolamine (ditetradecanoyl, n-C14:0)_C33H66N1O8P1 [4] => Phosphatidylethanolamine (ditetradecanoyl, n-C14:0)_C33H66N1O8P1 [3] + H+_H [4] + Phosphate_HO4P [4] + ADP C10H12N5O10P2_C10H12N5O10P2 [4]
   Genes: msbA [b0914]

721. L-Asparagine<=>L-Asparagine
   L-Asparagine_C4H8N2O3 [5] <=> L-Asparagine_C4H8N2O3 [3]
   Genes: phoE [b0241]

722. Biotin<=>Biotin
   Biotin_C10H15N2O3S [5] <=> Biotin_C10H15N2O3S [3]
   Genes: ompC [b2215]

723. L-Prolinylglycine<=>L-Prolinylglycine
   L-Prolinylglycine_C7H12N2O3 [5] <=> L-Prolinylglycine_C7H12N2O3 [3]
   Genes: phoE [b0241]

724. L-Prolinylglycine+ATPC10H12N5O13P3+H2OH2O=>H++L-Prolinylglycine+Phosphate+ADPC10H12N5O10P2
   L-Prolinylglycine_C7H12N2O3 [3] + ATP C10H12N5O13P3_C10H12N5O13P3 [4] + H2O H2O_H2O [4] => H+_H [4] + L-Prolinylglycine_C7H12N2O3 [4] + Phosphate_HO4P [4] + ADP C10H12N5O10P2_C10H12N5O10P2 [4]
   Genes: dppA [b3544]

725. Undecaprenylphosphate=>Undecaprenylphosphate
   Undecaprenyl phosphate_C55H89O4P [3] => Undecaprenyl phosphate_C55H89O4P [4]

726. Allantoin<=>Allantoin
   Allantoin_C4H6N4O3 [5] <=> Allantoin_C4H6N4O3 [3]
   Genes: phoE [b0241]

727. 2-dodecanoyl-sn-glycerol3-phosphate=>2-dodecanoyl-sn-glycerol3-phosphate
   2-dodecanoyl-sn-glycerol 3-phosphate_C15H30O7P1 [3] => 2-dodecanoyl-sn-glycerol 3-phosphate_C15H30O7P1 [4]
   Genes: lplT [b2835]

728. UreaCH4N2O<=>UreaCH4N2O
   Urea CH4N2O_CH4N2O [5] <=> Urea CH4N2O_CH4N2O [3]
   Genes: phoE [b0241]

729. UreaCH4N2O<=>UreaCH4N2O
   Urea CH4N2O_CH4N2O [3] <=> Urea CH4N2O_CH4N2O [4]
   Genes: glpF [b3927]

730. L-Phenylalanine<=>L-Phenylalanine
   L-Phenylalanine_C9H11NO2 [5] <=> L-Phenylalanine_C9H11NO2 [3]
   Genes: phoE [b0241]

731. N-Acetyl-D-glucosamine<=>N-Acetyl-D-glucosamine
   N-Acetyl-D-glucosamine_C8H15NO6 [5] <=> N-Acetyl-D-glucosamine_C8H15NO6 [3]
   Genes: phoE [b0241]

732. N-Acetyl-D-glucosamine+Phosphoenolpyruvate=>N-Acetyl-D-glucosamine6-phosphate+Pyruvate
   N-Acetyl-D-glucosamine_C8H15NO6 [3] + Phosphoenolpyruvate_C3H2O6P [4] => N-Acetyl-D-glucosamine 6-phosphate_C8H14NO9P [4] + Pyruvate_C3H3O3 [4]
   Genes: ptsI [b2416]

733. 2-Oxoglutarate<=>2-Oxoglutarate
   2-Oxoglutarate_C5H4O5 [5] <=> 2-Oxoglutarate_C5H4O5 [3]
   Genes: phoE [b0241]

734. Lipoate<=>Lipoate
   Lipoate_C8H14O2S2 [5] <=> Lipoate_C8H14O2S2 [3]
   Genes: ompN [b1377]

735. Cytosine<=>Cytosine
   Cytosine_C4H5N3O [5] <=> Cytosine_C4H5N3O [3]
   Genes: phoE [b0241]

736. L-alanine-D-glutamate<=>L-alanine-D-glutamate
   L-alanine-D-glutamate_C8H13N2O5 [5] <=> L-alanine-D-glutamate_C8H13N2O5 [3]
   Genes: ompC [b2215]

737. (R)-Glycerate<=>(R)-Glycerate
   (R)-Glycerate_C3H5O4 [5] <=> (R)-Glycerate_C3H5O4 [3]
   Genes: phoE [b0241]

738. 1,2-Diacyl-sn-glycerol(didodecanoyl,n-C12:0)=>1,2-Diacyl-sn-glycerol(didodecanoyl,n-C12:0)
   1,2-Diacyl-sn-glycerol (didodecanoyl, n-C12:0)_C27H52O5 [3] => 1,2-Diacyl-sn-glycerol (didodecanoyl, n-C12:0)_C27H52O5 [4]

739. H++Cu+=>H++Cu+
   Cu+_Cu [4] + H+_H [5] => H+_H [4] + Cu+_Cu [5]
   Genes: cusC [b0572]

740. H2OH2O<=>H2OH2O
   H2O H2O_H2O [5] <=> H2O H2O_H2O [3]
   Genes: ompL [b3875]

741. 2-Acyl-sn-glycero-3-phosphoethanolamine(n-C16:1)=>2-Acyl-sn-glycero-3-phosphoethanolamine(n-C16:1)
   2-Acyl-sn-glycero-3-phosphoethanolamine (n-C16:1)_C21H42NO7P1 [3] => 2-Acyl-sn-glycero-3-phosphoethanolamine (n-C16:1)_C21H42NO7P1 [4]
   Genes: lplT [b2835]

742. OrotateC5H3N2O4<=>OrotateC5H3N2O4
   Orotate C5H3N2O4_C5H3N2O4 [5] <=> Orotate C5H3N2O4_C5H3N2O4 [3]
   Genes: ompN [b1377]

743. ATPC10H12N5O13P3+H2OH2O+CoreoligosaccharidelipidAdiphosphate=>CoreoligosaccharidelipidAdiphosphate+H++Phosphate+ADPC10H12N5O10P2
   Core oligosaccharide lipid A diphosphate_C176H303N2O103P5 [3] + ATP C10H12N5O13P3_C10H12N5O13P3 [4] + H2O H2O_H2O [4] => H+_H [4] + Phosphate_HO4P [4] + ADP C10H12N5O10P2_C10H12N5O10P2 [4] + Core oligosaccharide lipid A diphosphate_C176H303N2O103P5 [5]
   Genes: lptG [b4262]

744. N,N'-diacetylchitobiose<=>N,N'-diacetylchitobiose
   N,N'-diacetylchitobiose_C16H28N2O11 [5] <=> N,N'-diacetylchitobiose_C16H28N2O11 [3]
   Genes: ompC [b2215]

745. N,N'-diacetylchitobiose+Phosphoenolpyruvate=>Diacetylchitobiose-6-phosphate+Pyruvate
   N,N'-diacetylchitobiose_C16H28N2O11 [3] + Phosphoenolpyruvate_C3H2O6P [4] => Diacetylchitobiose-6-phosphate_C16H27N2O14P [4] + Pyruvate_C3H3O3 [4]
   Genes: chbB [b1738]

746. Dopamine<=>Dopamine
   Dopamine_C8H12NO2 [5] <=> Dopamine_C8H12NO2 [3]
   Genes: phoE [b0241]

747. Mercurycharged2Hg+ATPC10H12N5O13P3+H2OH2O=>H++Mercurycharged2Hg+Phosphate+ADPC10H12N5O10P2
   Mercury charged 2 Hg_Hg [4] + ATP C10H12N5O13P3_C10H12N5O13P3 [4] + H2O H2O_H2O [4] => Mercury charged 2 Hg_Hg [3] + H+_H [4] + Phosphate_HO4P [4] + ADP C10H12N5O10P2_C10H12N5O10P2 [4]
   Genes: zntA [b3469]

748. Hydrogenperoxide<=>Hydrogenperoxide
   Hydrogen peroxide_H2O2 [5] <=> Hydrogen peroxide_H2O2 [3]
   Genes: phoE [b0241]

749. Acetate<=>Acetate
   Acetate_C2H3O2 [5] <=> Acetate_C2H3O2 [3]
   Genes: phoE [b0241]

750. 3,4-Dihydroxyphenylacetaldehyde<=>3,4-Dihydroxyphenylacetaldehyde
   3,4-Dihydroxyphenylacetaldehyde_C8H8O3 [5] <=> 3,4-Dihydroxyphenylacetaldehyde_C8H8O3 [3]
   Genes: phoE [b0241]

751. Ethanol<=>Ethanol
   Ethanol_C2H6O [5] <=> Ethanol_C2H6O [3]
   Genes: phoE [b0241]

752. Ethanol<=>Ethanol
   Ethanol_C2H6O [3] <=> Ethanol_C2H6O [4]
   Genes: none (spontaneous)

753. Magnesium<=>Magnesium
   Magnesium_Mg [5] <=> Magnesium_Mg [3]
   Genes: phoE [b0241]

754. ATPC10H12N5O13P3+H2OH2O+Magnesium=>Magnesium+H++Phosphate+ADPC10H12N5O10P2, EC 3.6.3.2
   Magnesium_Mg [3] + ATP C10H12N5O13P3_C10H12N5O13P3 [4] + H2O H2O_H2O [4] => Magnesium_Mg [4] + H+_H [4] + Phosphate_HO4P [4] + ADP C10H12N5O10P2_C10H12N5O10P2 [4]
   Genes: mgtA [b4242]

755. Magnesium=>Magnesium
   Magnesium_Mg [3] => Magnesium_Mg [4]
   Genes: corA [b3816]

756. 1,2-ditetradec-7-enoyl-sn-glycerol3-phosphate+ATPC10H12N5O13P3+H2OH2O=>H++1,2-ditetradec-7-enoyl-sn-glycerol3-phosphate+Phosphate+ADPC10H12N5O10P2
   1,2-ditetradec-7-enoyl-sn-glycerol 3-phosphate_C31H55O8P1 [4] + ATP C10H12N5O13P3_C10H12N5O13P3 [4] + H2O H2O_H2O [4] => 1,2-ditetradec-7-enoyl-sn-glycerol 3-phosphate_C31H55O8P1 [3] + H+_H [4] + Phosphate_HO4P [4] + ADP C10H12N5O10P2_C10H12N5O10P2 [4]
   Genes: msbA [b0914]

757. ATPC10H12N5O13P3+H2OH2O+Phosphatidylethanolamine(dihexadec-9enoyl,n-C16:1)=>Phosphatidylethanolamine(dihexadec-9enoyl,n-C16:1)+H++Phosphate+ADPC10H12N5O10P2
   ATP C10H12N5O13P3_C10H12N5O13P3 [4] + H2O H2O_H2O [4] + Phosphatidylethanolamine (dihexadec-9enoyl, n-C16:1)_C37H70N1O8P1 [4] => Phosphatidylethanolamine (dihexadec-9enoyl, n-C16:1)_C37H70N1O8P1 [3] + H+_H [4] + Phosphate_HO4P [4] + ADP C10H12N5O10P2_C10H12N5O10P2 [4]
   Genes: msbA [b0914]

758. D-Glucosamine<=>D-Glucosamine
   D-Glucosamine_C6H14NO5 [5] <=> D-Glucosamine_C6H14NO5 [3]
   Genes: phoE [b0241]

759. D-Glucosamine+Phosphoenolpyruvate=>Pyruvate+D-Glucosamine6-phosphate
   D-Glucosamine_C6H14NO5 [3] + Phosphoenolpyruvate_C3H2O6P [4] => Pyruvate_C3H3O3 [4] + D-Glucosamine 6-phosphate_C6H13NO8P [4]
   Genes: ptsH [b2415]

760. D-Malate<=>D-Malate
   D-Malate_C4H4O5 [5] <=> D-Malate_C4H4O5 [3]
   Genes: ompN [b1377]

761. Hydrogencyanide<=>Hydrogencyanide
   Hydrogen cyanide_CHN [5] <=> Hydrogen cyanide_CHN [3]
   Genes: phoE [b0241]

762. DTMPC10H13N2O8P<=>DTMPC10H13N2O8P
   DTMP C10H13N2O8P_C10H13N2O8P [5] <=> DTMP C10H13N2O8P_C10H13N2O8P [3]
   Genes: phoE [b0241]

763. Alpha-D-Ribose5-phosphate<=>Alpha-D-Ribose5-phosphate
   Alpha-D-Ribose 5-phosphate_C5H9O8P [5] <=> Alpha-D-Ribose 5-phosphate_C5H9O8P [3]
   Genes: phoE [b0241]

764. D-Galactonate<=>D-Galactonate
   D-Galactonate_C6H11O7 [5] <=> D-Galactonate_C6H11O7 [3]
   Genes: phoE [b0241]

765. D-Glucose1-phosphate<=>D-Glucose1-phosphate
   D-Glucose 1-phosphate_C6H11O9P [5] <=> D-Glucose 1-phosphate_C6H11O9P [3]
   Genes: phoE [b0241]

766. DCMPC9H12N3O7P<=>DCMPC9H12N3O7P
   DCMP C9H12N3O7P_C9H12N3O7P [5] <=> DCMP C9H12N3O7P_C9H12N3O7P [3]
   Genes: phoE [b0241]

767. L-ThreonineO-3-phosphate<=>L-ThreonineO-3-phosphate
   L-Threonine O-3-phosphate_C4H8NO6P [5] <=> L-Threonine O-3-phosphate_C4H8NO6P [3]
   Genes: phoE [b0241]

768. Dimethylsulfoxide<=>Dimethylsulfoxide
   Dimethyl sulfoxide_C2H6OS [5] <=> Dimethyl sulfoxide_C2H6OS [3]
   Genes: phoE [b0241]

769. Dimethylsulfoxide<=>Dimethylsulfoxide
   Dimethyl sulfoxide_C2H6OS [3] <=> Dimethyl sulfoxide_C2H6OS [4]
   Genes: none (spontaneous)

770. UDP-D-glucuronate<=>UDP-D-glucuronate
   UDP-D-glucuronate_C15H19N2O18P2 [5] <=> UDP-D-glucuronate_C15H19N2O18P2 [3]
   Genes: phoE [b0241]

771. Cesiumion<=>Cesiumion
   Cesium ion_Cs [5] <=> Cesium ion_Cs [3]
   Genes: ompF [b0929]

772. Nitrate<=>Nitrate
   Nitrate_NO3 [5] <=> Nitrate_NO3 [3]
   Genes: ompN [b1377]

773. Ubiquinol-8+Nitrate=>Ubiquinone-8+H2OH2O+Nitrite
   Nitrate_NO3 [3] + Ubiquinol-8_C49H76O4 [4] => H2O H2O_H2O [3] + Nitrite_NO2 [3] + Ubiquinone-8_C49H74O4 [4]
   Genes: napG [b2205]

774. Iron(Fe3+)<=>Iron(Fe3+)
   Iron (Fe3+)_Fe [5] <=> Iron (Fe3+)_Fe [3]
   Genes: phoE [b0241]

775. ATPC10H12N5O13P3+H2OH2O+Iron(Fe3+)=>H++Phosphate+ADPC10H12N5O10P2+Iron(Fe3+), EC 3.6.3.30
   Iron (Fe3+)_Fe [3] + ATP C10H12N5O13P3_C10H12N5O13P3 [4] + H2O H2O_H2O [4] => H+_H [4] + Phosphate_HO4P [4] + ADP C10H12N5O10P2_C10H12N5O10P2 [4] + Iron (Fe3+)_Fe [4]

776. (R)-Propane-1,2-diol<=>(R)-Propane-1,2-diol
   (R)-Propane-1,2-diol_C3H8O2 [5] <=> (R)-Propane-1,2-diol_C3H8O2 [3]
   Genes: phoE [b0241]

777. (R)-Propane-1,2-diol<=>(R)-Propane-1,2-diol
   (R)-Propane-1,2-diol_C3H8O2 [3] <=> (R)-Propane-1,2-diol_C3H8O2 [4]

778. 3-(3-hydroxy-phenyl)propionate<=>3-(3-hydroxy-phenyl)propionate
   3-(3-hydroxy-phenyl)propionate_C9H9O3 [5] <=> 3-(3-hydroxy-phenyl)propionate_C9H9O3 [3]
   Genes: ompF [b0929]

779. 2-Dehydro-3-deoxy-D-gluconate<=>2-Dehydro-3-deoxy-D-gluconate
   2-Dehydro-3-deoxy-D-gluconate_C6H9O6 [5] <=> 2-Dehydro-3-deoxy-D-gluconate_C6H9O6 [3]
   Genes: phoE [b0241]

780. D-Glucose<=>D-Glucose
   D-Glucose_C6H12O6 [5] <=> D-Glucose_C6H12O6 [3]
   Genes: phoE [b0241]

781. D-Glucose+Ubiquinone-8+H2OH2O=>Ubiquinol-8+D-Gluconate+H+
   D-Glucose_C6H12O6 [3] + H2O H2O_H2O [3] + Ubiquinone-8_C49H74O4 [4] => D-Gluconate_C6H11O7 [3] + H+_H [3] + Ubiquinol-8_C49H76O4 [4]
   Genes: gcd [b0124]

782. D-Glucose+Phosphoenolpyruvate=>D-Glucose6-phosphate+Pyruvate
   D-Glucose_C6H12O6 [3] + Phosphoenolpyruvate_C3H2O6P [4] => D-Glucose 6-phosphate_C6H11O9P [4] + Pyruvate_C3H3O3 [4]
   Genes: malX [b1621]

783. D-Glucose+ATPC10H12N5O13P3+H2OH2O=>D-Glucose+H++Phosphate+ADPC10H12N5O10P2, EC 3.6.3.17
   D-Glucose_C6H12O6 [3] + ATP C10H12N5O13P3_C10H12N5O13P3 [4] + H2O H2O_H2O [4] => D-Glucose_C6H12O6 [4] + H+_H [4] + Phosphate_HO4P [4] + ADP C10H12N5O10P2_C10H12N5O10P2 [4]
   Genes: mglA [b2149]

784. Trehalose<=>Trehalose
   Trehalose_C12H22O11 [5] <=> Trehalose_C12H22O11 [3]
   Genes: phoE [b0241]

785. Trehalose+Phosphoenolpyruvate=>Pyruvate+Alpha,alpha'-Trehalose6-phosphate, EC 2.7.1.69
   Trehalose_C12H22O11 [3] + Phosphoenolpyruvate_C3H2O6P [4] => Pyruvate_C3H3O3 [4] + Alpha,alpha'-Trehalose 6-phosphate_C12H21O14P [4]
   Genes: crr [b2417]

786. D-Glucose=>D-Glucose
   D-Glucose_C6H12O6 [5] => D-Glucose_C6H12O6 [3]
   Genes: lamB [b4036]

787. ATPC10H12N5O13P3+H2OH2O+1,2-dihexadec-9-enoyl-sn-glycerol3-phosphate=>H++1,2-dihexadec-9-enoyl-sn-glycerol3-phosphate+Phosphate+ADPC10H12N5O10P2
   ATP C10H12N5O13P3_C10H12N5O13P3 [4] + H2O H2O_H2O [4] + 1,2-dihexadec-9-enoyl-sn-glycerol 3-phosphate_C35H63O8P1 [4] => 1,2-dihexadec-9-enoyl-sn-glycerol 3-phosphate_C35H63O8P1 [3] + H+_H [4] + Phosphate_HO4P [4] + ADP C10H12N5O10P2_C10H12N5O10P2 [4]
   Genes: msbA [b0914]

788. D-Sorbitol<=>D-Sorbitol
   D-Sorbitol_C6H14O6 [5] <=> D-Sorbitol_C6H14O6 [3]
   Genes: phoE [b0241]

789. Phosphoenolpyruvate+D-Sorbitol=>Pyruvate+D-Sorbitol6-phosphate
   D-Sorbitol_C6H14O6 [3] + Phosphoenolpyruvate_C3H2O6P [4] => Pyruvate_C3H3O3 [4] + D-Sorbitol 6-phosphate_C6H13O9P [4]
   Genes: ptsI [b2416]

790. 1,2-Diacyl-sn-glycerol(dioctadecanoyl,n-C18:0)=>1,2-Diacyl-sn-glycerol(dioctadecanoyl,n-C18:0)
   1,2-Diacyl-sn-glycerol (dioctadecanoyl, n-C18:0)_C39H76O5 [3] => 1,2-Diacyl-sn-glycerol (dioctadecanoyl, n-C18:0)_C39H76O5 [4]

791. Sulfite<=>Sulfite
   Sulfite_O3S [5] <=> Sulfite_O3S [3]
   Genes: phoE [b0241]

792. Methane=>Methane
   Methane_CH4 [4] => Methane_CH4 [3]

793. H2OH2O<=>H2OH2O
   H2O H2O_H2O [3] <=> H2O H2O_H2O [4]
   Genes: none (spontaneous)

794. Fluoride=>Fluoride
   Fluoride_F [4] => Fluoride_F [3]
   Genes: crcB [b0624]

795. Fluoride<=>Fluoride
   Fluoride_F [3] <=> Fluoride_F [5]
   Genes: phoE [b0241]

796. Cu+=>Cu+
   Cu+_Cu [4] => Cu+_Cu [3]
   Genes: mscL [b3291]

797. Hexanoate(n-C6:0)<=>Hexanoate(n-C6:0)
   Hexanoate (n-C6:0)_C6H11O2 [5] <=> Hexanoate (n-C6:0)_C6H11O2 [3]
   Genes: phoE [b0241]

798. Arsenite+ATPC10H12N5O13P3+H2OH2O=>Arsenite+H++Phosphate+ADPC10H12N5O10P2, EC 3.6.3.16
   Arsenite_AsO3 [4] + ATP C10H12N5O13P3_C10H12N5O13P3 [4] + H2O H2O_H2O [4] => Arsenite_AsO3 [3] + H+_H [4] + Phosphate_HO4P [4] + ADP C10H12N5O10P2_C10H12N5O10P2 [4]
   Genes: arsB [b3502]

799. L-Histidine<=>L-Histidine
   L-Histidine_C6H9N3O2 [5] <=> L-Histidine_C6H9N3O2 [3]
   Genes: phoE [b0241]

800. L-Histidine+ATPC10H12N5O13P3+H2OH2O=>H++L-Histidine+Phosphate+ADPC10H12N5O10P2, EC 3.6.3.21
   L-Histidine_C6H9N3O2 [3] + ATP C10H12N5O13P3_C10H12N5O13P3 [4] + H2O H2O_H2O [4] => H+_H [4] + L-Histidine_C6H9N3O2 [4] + Phosphate_HO4P [4] + ADP C10H12N5O10P2_C10H12N5O10P2 [4]
   Genes: hisM [b2307]

801. KDO(2)-lipid(A)+ATPC10H12N5O13P3+H2OH2O=>KDO(2)-lipid(A)+H++Phosphate+ADPC10H12N5O10P2
   KDO(2)-lipid (A)_C110H196N2O39P2 [4] + ATP C10H12N5O13P3_C10H12N5O13P3 [4] + H2O H2O_H2O [4] => KDO(2)-lipid (A)_C110H196N2O39P2 [3] + H+_H [4] + Phosphate_HO4P [4] + ADP C10H12N5O10P2_C10H12N5O10P2 [4]
   Genes: msbA [b0914]

802. KDO(2)-lipid(A)+ATPC10H12N5O13P3+H2OH2O=>H++KDO(2)-lipid(A)+Phosphate+ADPC10H12N5O10P2
   KDO(2)-lipid (A)_C110H196N2O39P2 [3] + ATP C10H12N5O13P3_C10H12N5O13P3 [4] + H2O H2O_H2O [4] => H+_H [4] + Phosphate_HO4P [4] + ADP C10H12N5O10P2_C10H12N5O10P2 [4] + KDO(2)-lipid (A)_C110H196N2O39P2 [5]
   Genes: lptG [b4262]

803. 1,4-alpha-D-glucan=>1,4-alpha-D-glucan, EC 2.4.1.161
   1,4-alpha-D-glucan_C36H62O31 [5] => 1,4-alpha-D-glucan_C36H62O31 [3]
   Genes: lamB [b4036]

804. 1,4-alpha-D-glucan+ATPC10H12N5O13P3+H2OH2O=>H++Phosphate+1,4-alpha-D-glucan+ADPC10H12N5O10P2
   1,4-alpha-D-glucan_C36H62O31 [3] + ATP C10H12N5O13P3_C10H12N5O13P3 [4] + H2O H2O_H2O [4] => H+_H [4] + Phosphate_HO4P [4] + 1,4-alpha-D-glucan_C36H62O31 [4] + ADP C10H12N5O10P2_C10H12N5O10P2 [4]
   Genes: malG [b4032]

805. 2(alpha-D-Mannosyl)-D-glycerate<=>2(alpha-D-Mannosyl)-D-glycerate
   2(alpha-D-Mannosyl)-D-glycerate_C9H15O9 [5] <=> 2(alpha-D-Mannosyl)-D-glycerate_C9H15O9 [3]
   Genes: phoE [b0241]

806. 2(alpha-D-Mannosyl)-D-glycerate+Phosphoenolpyruvate=>2(alpha-D-Mannosyl-6-phosphate)-D-glycerate+Pyruvate
   2(alpha-D-Mannosyl)-D-glycerate_C9H15O9 [3] + Phosphoenolpyruvate_C3H2O6P [4] => 2(alpha-D-Mannosyl-6-phosphate)-D-glycerate_C9H14O12P [4] + Pyruvate_C3H3O3 [4]
   Genes: ptsH [b2415]

807. Phenylacetaldehyde<=>Phenylacetaldehyde
   Phenylacetaldehyde_C8H8O [5] <=> Phenylacetaldehyde_C8H8O [3]
   Genes: phoE [b0241]

808. Glycerophosphoserine<=>Glycerophosphoserine
   Glycerophosphoserine_C6H13NO8P [5] <=> Glycerophosphoserine_C6H13NO8P [3]
   Genes: phoE [b0241]

809. Glycerophosphoserine+ATPC10H12N5O13P3+H2OH2O=>H++Glycerophosphoserine+Phosphate+ADPC10H12N5O10P2
   Glycerophosphoserine_C6H13NO8P [3] + ATP C10H12N5O13P3_C10H12N5O13P3 [4] + H2O H2O_H2O [4] => H+_H [4] + Glycerophosphoserine_C6H13NO8P [4] + Phosphate_HO4P [4] + ADP C10H12N5O10P2_C10H12N5O10P2 [4]
   Genes: ugpC [b3450]

810. Phosphatidylethanolamine(dioctadec-11-enoyl,n-C18:1)+ATPC10H12N5O13P3+H2OH2O=>Phosphatidylethanolamine(dioctadec-11-enoyl,n-C18:1)+H++Phosphate+ADPC10H12N5O10P2
   Phosphatidylethanolamine (dioctadec-11-enoyl, n-C18:1)_C41H78N1O8P1 [4] + ATP C10H12N5O13P3_C10H12N5O13P3 [4] + H2O H2O_H2O [4] => Phosphatidylethanolamine (dioctadec-11-enoyl, n-C18:1)_C41H78N1O8P1 [3] + H+_H [4] + Phosphate_HO4P [4] + ADP C10H12N5O10P2_C10H12N5O10P2 [4]
   Genes: msbA [b0914]

811. Thiocyanate<=>Thiocyanate
   Thiocyanate_CNS [5] <=> Thiocyanate_CNS [3]
   Genes: phoE [b0241]

812. 5-Dehydro-D-gluconate<=>5-Dehydro-D-gluconate
   5-Dehydro-D-gluconate_C6H9O7 [5] <=> 5-Dehydro-D-gluconate_C6H9O7 [3]
   Genes: ompN [b1377]

813. 2-Acyl-sn-glycero-3-phosphoglycerol(n-C18:1)=>2-Acyl-sn-glycero-3-phosphoglycerol(n-C18:1)
   2-Acyl-sn-glycero-3-phosphoglycerol (n-C18:1)_C24H46O9P1 [3] => 2-Acyl-sn-glycero-3-phosphoglycerol (n-C18:1)_C24H46O9P1 [4]
   Genes: lplT [b2835]

814. Guanine<=>Guanine
   Guanine_C5H5N5O [5] <=> Guanine_C5H5N5O [3]
   Genes: tsx [b0411]

815. 3CMPC9H12N3O8P<=>3CMPC9H12N3O8P
   3 CMP C9H12N3O8P_C9H12N3O8P [5] <=> 3 CMP C9H12N3O8P_C9H12N3O8P [3]
   Genes: phoE [b0241]

816. Putrescine<=>Putrescine
   Putrescine_C4H14N2 [5] <=> Putrescine_C4H14N2 [3]
   Genes: phoE [b0241]

817. ATPC10H12N5O13P3+H2OH2O+Putrescine=>H++Putrescine+Phosphate+ADPC10H12N5O10P2, EC 3.6.3.31
   Putrescine_C4H14N2 [3] + ATP C10H12N5O13P3_C10H12N5O13P3 [4] + H2O H2O_H2O [4] => H+_H [4] + Putrescine_C4H14N2 [4] + Phosphate_HO4P [4] + ADP C10H12N5O10P2_C10H12N5O10P2 [4]
   Genes: potF [b0854]

818. Glycerol2-phosphate<=>Glycerol2-phosphate
   Glycerol 2-phosphate_C3H7O6P [5] <=> Glycerol 2-phosphate_C3H7O6P [3]
   Genes: phoE [b0241]

819. ATPC10H12N5O13P3+H2OH2O+Glycerol2-phosphate=>H++Phosphate+ADPC10H12N5O10P2+Glycerol2-phosphate
   Glycerol 2-phosphate_C3H7O6P [3] + ATP C10H12N5O13P3_C10H12N5O13P3 [4] + H2O H2O_H2O [4] => H+_H [4] + Phosphate_HO4P [4] + ADP C10H12N5O10P2_C10H12N5O10P2 [4] + Glycerol 2-phosphate_C3H7O6P [4]
   Genes: ugpC [b3450]

820. D-Mannose<=>D-Mannose
   D-Mannose_C6H12O6 [5] <=> D-Mannose_C6H12O6 [3]
   Genes: phoE [b0241]

821. D-Mannose+Phosphoenolpyruvate=>Pyruvate+D-Mannose6-phosphate
   D-Mannose_C6H12O6 [3] + Phosphoenolpyruvate_C3H2O6P [4] => Pyruvate_C3H3O3 [4] + D-Mannose 6-phosphate_C6H11O9P [4]
   Genes: manZ [b1819]

822. S-Methyl-L-methionine<=>S-Methyl-L-methionine
   S-Methyl-L-methionine_C6H14NO2S [5] <=> S-Methyl-L-methionine_C6H14NO2S [3]
   Genes: phoE [b0241]

823. Butyrate(n-C4:0)<=>Butyrate(n-C4:0)
   Butyrate (n-C4:0)_C4H7O2 [5] <=> Butyrate (n-C4:0)_C4H7O2 [3]
   Genes: phoE [b0241]

824. N-Acetylmuramate=>N-Acetylmuramate
   N-Acetylmuramate_C11H18NO8 [5] => N-Acetylmuramate_C11H18NO8 [3]
   Genes: phoE [b0241]

825. N-Acetylmuramate+Phosphoenolpyruvate=>Pyruvate+N-acetylmuramate6-phosphate
   N-Acetylmuramate_C11H18NO8 [3] + Phosphoenolpyruvate_C3H2O6P [4] => Pyruvate_C3H3O3 [4] + N-acetylmuramate 6-phosphate_C11H17NO11P [4]
   Genes: crr [b2417]

826. DIMPC10H12N4O7P<=>DIMPC10H12N4O7P
   DIMP C10H12N4O7P_C10H11N4O7P [5] <=> DIMP C10H12N4O7P_C10H11N4O7P [3]
   Genes: phoE [b0241]

827. Deoxyguanosine<=>Deoxyguanosine
   Deoxyguanosine_C10H13N5O4 [5] <=> Deoxyguanosine_C10H13N5O4 [3]
   Genes: phoE [b0241]

828. L-Phenylalanine=>L-Phenylalanine
   L-Phenylalanine_C9H11NO2 [4] => L-Phenylalanine_C9H11NO2 [3]
   Genes: yddG [b1473]

Subsystem: Transporters pathway